Cardiolipin Biosynthesis CL(20:5(5Z,8Z,11Z,14Z,17Z)/16:0/20:2(11Z,14Z)/14:0) (SMP0313072)

Organism: Mus musculus
Category: Metabolite Pathway / Metabolic

Summary:
Cardiolipin (CL) is an important component of the inner mitochondrial membrane where it constitutes about 20% of the total lipid composition. It is essential for the optimal function of numerous enzymes that are involved in mitochondrial energy metabolism (Wikipedia). Cardiolipin biosynthesis occurs mainly in the mitochondria, but there also exists an alternative synthesis route for CDP-diacylglycerol that takes place in the endoplasmic reticulum. This second route may supplement this pathway. All membrane-localized enzymes are coloured dark green in the image. First, dihydroxyacetone phosphate (or glycerone phosphate) from glycolysis is used by the cytosolic enzyme glycerol-3-phosphate dehydrogenase [NAD(+)] to synthesize sn-glycerol 3-phosphate. Second, the mitochondrial outer membrane enzyme glycerol-3-phosphate acyltransferase esterifies an acyl-group to the sn-1 position of sn-glycerol 3-phosphate to form 1-acyl-sn-glycerol 3-phosphate (lysophosphatidic acid or LPA). Third, the enzyme 1-acyl-sn-glycerol-3-phosphate acyltransferase converts LPA into phosphatidic acid (PA or 1,2-diacyl-sn-glycerol 3-phosphate) by esterifying an acyl-group to the sn-2 position of the glycerol backbone. PA is then transferred to the inner mitochondrial membrane to continue cardiolipin synthesis. Fourth, magnesium-dependent phosphatidate cytidylyltransferase catalyzes the conversion of PA into CDP-diacylglycerol. Fifth, CDP-diacylglycerol--glycerol-3-phosphate 3-phosphatidyltransferase synthesizes phosphatidylglycerophosphate (PGP). Sixth, phosphatidylglycerophosphatase and protein-tyrosine phosphatase dephosphorylates PGP to form phosphatidylglycerol (PG). Last, cardiolipin synthase catalyzes the synthesis of cardiolipin by transferring a phosphatidyl group from a second CDP-diacylglycerol to PG. It requires a divalent metal cation cofactor.

Proteins:
Glycerol-3-phosphate dehydrogenase [NAD(+)], cytoplasmic (Gpd1, P13707); Glycerol-3-phosphate dehydrogenase [NAD(+)], cytoplasmic (Gpd1, Q5DTS5); 1-Acyl-sn-glycerol-3-phosphate acyltransferase epsilon (Agpat5, Q9D1E8); 1-acyl-sn-glycerol-3-phosphate acyltransferase epsilon (Agpat5, Q8CGN6); Phosphatidate cytidylyltransferase 2 (Cds2, Q99L43); Phosphatidate cytidylyltransferase 2 (Cds2, Q6NSU1); CDP-diacylglycerol--glycerol-3-phosphate 3-phosphatidyltransferase, mitochondrial (Pgs1, Q8BHF7); CDP-diacylglycerol--glycerol-3-phosphate 3-phosphatidyltransferase, mitochondrial (Pgs1, Q8R4R7); Phosphatidylglycerophosphatase and protein-tyrosine phosphatase 1 (Ptpmt1, Q66GT5); Phosphatidylglycerophosphatase and protein-tyrosine phosphatase 1 (Ptpmt1, Q9D622); Glycerol-3-phosphate acyltransferase; Cardiolipin synthase

Genes in the diagram:
Gpam, Crls1

Metabolites:
Coenzyme A; Cytidine monophosphate; Cytidine triphosphate; Dihydroxyacetone phosphate; Eicosapentaenoyl-CoA; Glycerol 3-phosphate; Hydrogen Ion; LysoPA(20:5(5Z,8Z,11Z,14Z,17Z)/0:0); NAD; NADH; PA(20:5(5Z,8Z,11Z,14Z,17Z)/16:0); PG(16:0/16:0); Phosphate; Pyrophosphate; Water

Reactions among these elements:
1. Dihydroxyacetone phosphate + NADH => Glycerol 3-phosphate + NAD; enzyme: Glycerol-3-phosphate dehydrogenase [NAD(+)], cytoplasmic (Gpd1)
2. Eicosapentaenoyl-CoA + Glycerol 3-phosphate => Coenzyme A + LysoPA(20:5(5Z,8Z,11Z,14Z,17Z)/0:0); enzyme: Glycerol-3-phosphate acyltransferase (Gpam)

References:
PMID 3027100, PMID 3755721, PMID 3015943, PMID 1721057, PMID 16682971, PMID 16141072